One subsystem of bin_41 (msysbio/microbetag), a genome-scale metabolic model of an organism or community that the file does not name: 11 reactions and 8 genes.
The model file names no subsystems; reactions are grouped by the subsystem or pathway that their identifiers have in BiGG, VMH, KEGG or MetaCyc, so a group may be only a fragment of its pathway.

reaction | equation | compartment | EC | gene rule | PMID
4 hydroxybenzoate NADPHoxygen oxidoreductase  3 hydroxylating | 4-Hydroxybenzoate + H+ + NADPH + O2 → 3,4-Dihydroxybenzoate + H2O + NADP+ | cytosol | 1.14.13.2, 1.14.13.33 | SCN18_26_2_15_R1_F_scaffold_282_10613_11782__ | -
Protocatechuate 3 4 dioxygenase | 3,4-Dihydroxybenzoate + O2 → Cis,cis-Butadiene-1,2,4-tricarboxylate + 2 H+ | cytosol | 1.13.11.3 | SCN18_26_2_15_R1_F_scaffold_282_14746_15492__ and SCN18_26_2_15_R1_F_scaffold_282_15492_16082__ | -
3 carboxy cis cis muconate cycloisomerase | Cis,cis-Butadiene-1,2,4-tricarboxylate + H+ → 4-Carboxymuconolactone | cytosol | 5.5.1.2 | SCN18_26_2_15_R1_F_scaffold_282_16207_17559__ | -
4-CARBOXYMUCONOLACTONE-DECARBOXYLASE-RXN | 4-Carboxymuconolactone + H+ → 5-Oxo-4,5-dihydrofuran-2-acetate + CO2 | cytosol | 4.1.1.44 | SCN18_26_2_15_R1_F_scaffold_282_14295_14738__ | -
Mucolactone isomerase | Mucolactone ⇌ 5-Oxo-4,5-dihydrofuran-2-acetate | cytosol | 5.3.3.4 | - | -
3-oxoadipate enol-lactone hydrolase | 5-Oxo-4,5-dihydrofuran-2-acetate + H2O → 3-Oxoadipate + H+ | cytosol | 3.1.1.24 | - | -
3-oxoadipate CoA-transferase | 3-Oxoadipate + Succinyl-CoA → 3-Oxoadipyl-CoA + Succinate | cytosol | 2.8.3.6 | - | -
Benzoate 1,2-dioxygenase | Benzoate + H+ + NADH + O2 → Cis-1,2-Dihydroxycyclohexa-3,5-diene-1-carboxylate + NAD+ | cytosol | 1.14.12.10 | SCN18_26_2_15_R1_F_scaffold_1123_4681_5748__ | -
1,2-dihydrodihydroxybenzoate dehydrogenase | Cis-1,2-Dihydroxycyclohexa-3,5-diene-1-carboxylate + NAD+ → Catechol + CO2 + NADH | cytosol | 1.3.1.25 | - | -
Catechol 1,2-dioxygenase; | Catechol + O2 → Cis,cis-Muconate + 2 H+ | cytosol | 1.13.11.1 | SCN18_26_2_15_R1_F_scaffold_10_207060_207938__ | -
Muconate cycloisomerase | Cis,cis-Muconate + H+ ⇌ Mucolactone | cytosol | 5.5.1.1 | SCN18_26_2_15_R1_F_scaffold_100_83267_84376__ | -

Subsystem: Aromatic Compounds Degradation, B Ketoadipate pathway